One subsystem of 1680.104 (emmamglass/ProbioticsAndWomensHealth), a genome-scale metabolic model of Bifidobacterium adolescentis: 14 reactions and 9 genes.
The model file names no subsystems; reactions are grouped by the subsystem or pathway that their identifiers have in BiGG, VMH, KEGG or MetaCyc, so a group may be only a fragment of its pathway.
Identifiers like bado:BBMN23_0320 are KEGG genes, often of other species, which seem to stand in for this genome's matching genes.

1. 5-Formyltetrahydrofolate Cyclo-Ligase, EC 6.3.3.2
   5-Formyltetrahydrofolate + ATP → ADP + Phosphate + 5-10-Methenyltetrahydrofolate  (cytosol)
   Genes: bado:BBMN23_0320

2. N2-Formyl-N1-(5-phospho-D-ribosyl)glycinamide formyltransferase, EC 2.1.2.2
   N-Formyl-GAR + 2 H+ + Tetrahydrofolate ⇌ 5-10-Methenyltetrahydrofolate + GAR + H2O  (cytosol)
   Genes: bad:BAD_0525

3. Methenyltetrahydrofolate Cyclohydrolase, EC 3.5.4.9
   H+ + 10-Formyltetrahydrofolate ⇌ H2O + 5-10-Methenyltetrahydrofolate  (cytosol)
   Genes: bad:BAD_0673

4. Methylenetetrahydrofolate Dehydrogenase (Nadp+), EC 1.5.1.5
   NADPH + 5-10-Methenyltetrahydrofolate ⇌ NADP + 5-10-Methylenetetrahydrofolate  (cytosol)
   Genes: bad:BAD_0673

5. 5-Methyltetrahydrofolate:Nad+ Oxidoreductase, EC 1.5.1.20
   NADH + H+ + 5-10-Methylenetetrahydrofolate ⇌ 5-Methyltetrahydrofolate + NAD  (cytosol)
   Genes: bad:BAD_0757

6. 5,10-methylenetetrahydrofolate reductase (FADH)-(NADP), EC 1.5.1.20
   NADPH + H+ + 5-10-Methylenetetrahydrofolate ⇌ NADP + 5-Methyltetrahydrofolate  (cytosol)
   Genes: bad:BAD_0757

7. Formate--Tetrahydrofolate Ligase, EC 6.3.4.3
   Formate + ATP + Tetrahydrofolate ⇌ ADP + Phosphate + 10-Formyltetrahydrofolate  (cytosol)
   Genes: bad:BAD_0169

8. 10-Formyltetrahydrofolate:L-methionyl-tRNA N-formyltransferase, EC 2.1.2.9
   L-Methionyl-tRNA + 10-Formyltetrahydrofolate ⇌ N-Formylmethionyl-tRNA + H+ + Tetrahydrofolate  (cytosol)
   Genes: badl:BADO_0557 or tmr:Tmar_0918 or exm:U719_10860

9. 5,6,7,8-Tetrahydrofolate:Nadp+ Oxidoreductase, EC 1.5.1.3
   Folate + 2 NADPH + 2 H+ ⇌ 2 NADP + Tetrahydrofolate  (cytosol)
   Genes: badl:BADO_0395

10. 5,6,7,8-tetrahydrofolate:NADP+ oxidoreductase, EC 1.5.1.3
   NADP + Tetrahydrofolate ⇌ NADPH + H+ + Dihydrofolate  (cytosol)
   Genes: badl:BADO_0395

11. Dihydrofolate:NAD+ oxidoreductase, EC 1.5.1.3
   NAD + Dihydrofolate ⇌ NADH + H+ + Folate  (cytosol)
   Genes: badl:BADO_0395

12. 5,6,7,8-Tetrahydrofolate:NAD+ oxidoreductase, EC 1.5.1.3
   2 NAD + Tetrahydrofolate ⇌ 2 NADH + 2 H+ + Folate  (cytosol)
   Genes: badl:BADO_0395

13. Dihydrofolate:NADP+ oxidoreductase, EC 1.5.1.3
   NADP + Dihydrofolate ⇌ NADPH + H+ + Folate  (cytosol)
   Genes: badl:BADO_0395

14. 5,6,7,8-Tetrahydrofolate:NAD+ oxidoreductase, EC 1.5.1.3
   NADH + H+ + Dihydrofolate ⇌ NAD + Tetrahydrofolate  (cytosol)
   Genes: badl:BADO_0395

Genes: bad:BAD_0525, bad:BAD_0169, bado:BBMN23_0320, badl:BADO_0395, bad:BAD_0757, badl:BADO_0557, tmr:Tmar_0918, exm:U719_10860, bad:BAD_0673

Subsystem: One carbon pool by folate